Reactions with no subsystem in Geobacter pickeringii (part 1 of 2)
Subsystem of KBase model GCF_000817955.1, a genome-scale metabolic model of Geobacter pickeringii. It holds 217 reactions and 166 genes.

- ATP + CoA + fa6 → PPi + AMP + fa6coa in the cytosol. FACOAL160(ISO) (EC 6.2.1.3), encoded by GPICK_RS08980 and GPICK_RS01135 and GPICK_RS07790 and GPICK_RS07440.
- fa6coa + 1-isohexadecanoyl-sn-glycerol 3-phosphate → CoA + H+ + 1,2-diisohexadecanoyl-sn-glycerol 3-phosphate in the cytosol. isohexadecanoyl-1-acylglycerol-3-phosphate O-acyltransferase (EC 2.3.1.51), encoded by GPICK_RS05355 and GPICK_RS02135.
- CTP + 1,2-diisohexadecanoyl-sn-glycerol 3-phosphate ⇌ PPi + H+ + CDP-1,2-diisohexadecanoylglycerol in the cytosol. isohexadecanoyl-phosphatidate cytidylyltransferase (EC 2.7.7.41), encoded by GPICK_RS06030.
- L-Serine + CDP-1,2-diisohexadecanoylglycerol → CMP + 2 H+ + Diisohexadecanoylphosphatidylserine in the cytosol. isohexadecanoyl-CDPdiacylglycerol-serine O-phosphatidyltransferase (EC 2.7.8.8), encoded by GPICK_RS06075.
- 2 H+ + Diisohexadecanoylphosphatidylserine ⇌ CO2 + Diisohexadecanoylphosphatidylethanolamine in the cytosol. isohexadecanoyl-phosphatidylserine decarboxylase (EC 4.1.1.65), encoded by GPICK_RS06070.
- Glycerol-3-phosphate + CDP-1,2-diisohexadecanoylglycerol ⇌ CMP + Diisohexadecanoylphosphatidylglycerophosphate in the cytosol. isohexadecanoyl-CDPdiacylglycerol:sn-glycerol-3-phosphate 3-phosphatidyltransferase (EC 2.7.8.5), encoded by GPICK_RS06510.
- H2O + Diisohexadecanoylphosphatidylglycerophosphate → Phosphate + H+ + Diisohexadecanoylphosphatidylglycerol in the cytosol. isohexadecanoyl-Phosphatidylglycerophosphate phosphohydrolase (EC 3.1.3.27), encoded by GPICK_RS01400 or GPICK_RS06820.
- 2 Diisohexadecanoylphosphatidylglycerol ⇌ Glycerol + Isohexadecanoylcardiolipin (B. subtilis) in the cytosol. isohexadecanoyl-cardiolipin synthase, encoded by GPICK_RS00320.
- 2 Phosphatidylglycerol dioctadecanoyl ⇌ Glycerol + Stearoylcardiolipin (B. subtilis) in the cytosol. stearoyl-cardiolipin synthase, encoded by GPICK_RS00320.
- 2 Diisoheptadecanoylphosphatidylglycerol ⇌ Glycerol + Isoheptadecanoylcardiolipin (B. subtilis) in the cytosol. isoheptadecanoyl-cardiolipin synthase, encoded by GPICK_RS00320.
- 2 Dianteisoheptadecanoylphosphatidylglycerol ⇌ Glycerol + Anteisoheptadecanoylcardiolipin (B. subtilis) in the cytosol. anteisoheptadecanoyl-cardiolipin synthase, encoded by GPICK_RS00320.
- 2 Phosphatidylglycerol ditetradecanoyl ⇌ Glycerol + Myristoylcardiolipin (B. subtilis) in the cytosol. myristoyl-cardiolipin synthase, encoded by GPICK_RS00320.
- 2 Diisopentadecanoylphosphatidylglycerol ⇌ Glycerol + Isopentadecanoylcardiolipin (B. subtilis) in the cytosol. isopentadecanoyl-cardiolipin synthase, encoded by GPICK_RS00320.
- 2 Phosphatidylglycerol dihexadecanoyl ⇌ Glycerol + Palmitoylcardiolipin (B. subtilis) in the cytosol. palmitoyl-cardiolipin synthase, encoded by GPICK_RS00320.
- 2 Diisotetradecanoylphosphatidylglycerol ⇌ Glycerol + Isotetradecanoylcardiolipin (B. subtilis) in the cytosol. isotetradecanoyl-cardiolipin synthase, encoded by GPICK_RS00320.
- 2 Dianteisopentadecanoylphosphatidylglycerol ⇌ Glycerol + Anteisopentadecanoylcardiolipin (B. subtilis) in the cytosol. anteisopentadecanoyl-cardiolipin synthase, encoded by GPICK_RS00320.
- 35.5403 H2O + 40.1102 ATP + 0.00309647 NAD + 0.00309647 NADP + 0.00309647 CoA + 0.00309647 FAD + 0.00309647 Pyridoxal phosphate + 0.00309647 S-Adenosyl-L-methionine + 0.219088 L-Glutamate + 0.00309647 Heme + 0.00309647 Mn2+ + 0.50987 Glycine + 0.00309647 Zn2+ + 0.427934 L-Alanine + 0.135407 GTP + 0.285438 L-Lysine + 0.200831 L-Aspartate + 0.00309647 GSH + 0.00309647 Sulfate + 0.246697 L-Arginine + 0.0841036 CTP + 0.219088 L-Glutamine + 0.179456 L-Serine + 0.00309647 TPP + 0.00309647 Cu2+ + 0.127801 L-Methionine + 0.0908319 UTP + 0.00309647 Ca2+ + 0.0472019 L-Tryptophan + 0.154519 L-Phenylalanine + 0.120677 L-Tyrosine + 0.0761465 L-Cysteine + 0.00309647 Tetrahydrofolate + 0.00309647 Cl- + 0.375389 L-Leucine + 0.0120781 dATP + 0.00309647 Putrescine + 0.0792636 L-Histidine + 0.184355 L-Proline + 0.200831 L-Asparagine + 0.00309647 Co2+ + 0.352233 L-Valine + 0.211073 L-Threonine + 0.00309647 Calomide + 0.00309647 10-Formyltetrahydrofolate + 0.00309647 K+ + 0.00309647 Riboflavin + 0.0199592 dGTP + 0.00309647 Mg + 0.00309647 Spermidine + 0.241799 L-Isoleucine + 0.00309647 5-Methyltetrahydrofolate + 0.0199592 dCTP + 0.0120781 TTP + 0.00309647 Siroheme + 0.0250106 Bactoprenyl diphosphate + 0.00309647 Fe2+ + 0.00309647 fe3 + 0.00309647 ACP + 0.00309647 2-Demethylmenaquinone 8 + 0.0250106 core oligosaccharide lipid A + 0.00309647 Menaquinone 8 + 0.010648 phosphatidylethanolamine dioctadecanoyl + 0.010648 Phosphatidylglycerol dioctadecanoyl + 0.00309647 Ubiquinone-8 + 0.0250106 Peptidoglycan polymer (n subunits) + 0.010648 Diisoheptadecanoylphosphatidylethanolamine + 0.010648 Dianteisoheptadecanoylphosphatidylethanolamine + 0.010648 Diisoheptadecanoylphosphatidylglycerol + 0.010648 Dianteisoheptadecanoylphosphatidylglycerol + 0.010648 Stearoylcardiolipin (B. subtilis) + 0.010648 Isoheptadecanoylcardiolipin (B. subtilis) + 0.010648 Anteisoheptadecanoylcardiolipin (B. subtilis) + Protein biosynthesis + DNA replication + RNA transcription → 40 ADP + 39.9969 Phosphate + 0.484593 PPi + 40 H+ + 0.00309647 Dimethylbenzimidazole + 0.00309647 Cobinamide + Biomass + 0.00309647 apo-ACP + 0.0250106 Peptidoglycan polymer (n-1 subunits) in the cytosol. GramNegativeBiomass auto biomass, no gene assigned.
- Undecaprenyl-diphospho-N-acetylmuramoyl--N-acetylglucosamine-L-ala-D-glu-meso-2-6-diaminopimeloyl-D-ala-D-ala + Peptidoglycan polymer (n-1 subunits) ⇌ Bactoprenyl diphosphate + Peptidoglycan polymer (n subunits) in the cytosol. Peptidoglycan subunit synthesis, encoded by GPICK_RS15565 and GPICK_RS10030.
- ATP + 1,2-Diisohexadecanoyl-sn-glycerol ⇌ ADP + 1,2-diisohexadecanoyl-sn-glycerol 3-phosphate in the cytosol. isohexadecanoyl-Diacylglycerol kinase (EC 2.7.1.107), encoded by GPICK_RS10565.
- Glycerol-3-phosphate + fa6coa → CoA + 1-isohexadecanoyl-sn-glycerol 3-phosphate in the cytosol. isohexadecanoyl-glycerol-3-phosphate O-acyltransferase (EC 2.3.1.15), encoded by GPICK_RS13825 and GPICK_RS07920.
- CoA + 2 H+ + 14-methyl-pentadecanoyl-ACP ⇌ fa6coa + ACP in the cytosol. 14-methyl-pentadecanoyl-ACP:[acyl-carrier-protein] transferase (EC 2.3.1.0), encoded by GPICK_RS07930 and GPICK_RS15410.
- CoA + Myristoyl-ACP ⇌ Myristoyl-CoA + ACP in the cytosol. [Acyl-carrier-protein] acetyltransferase, encoded by GPICK_RS07930 and GPICK_RS15410.
- Glycerol-3-phosphate + Myristoyl-CoA → CoA + 1-tetradecanoyl-sn-glycerol 3-phosphate in the cytosol. myristoyl-glycerol-3-phosphate O-acyltransferase (EC 2.3.1.15), encoded by GPICK_RS13825 and GPICK_RS07920.
- H+ + Myristoyl-CoA + 1-tetradecanoyl-sn-glycerol 3-phosphate → CoA + 1,2-ditetradecanoyl-sn-glycerol 3-phosphate in the cytosol. myristoyl-1-acylglycerol-3-phosphate O-acyltransferase (EC 2.3.1.51), encoded by GPICK_RS05355 and GPICK_RS02135.
- CoA + H+ + Octodecanoyl-ACP ⇌ strcoa + ACP in the cytosol. stearyl-ACP:[acyl-carrier-protein] transferase (EC 2.3.1.3), encoded by GPICK_RS07930 and GPICK_RS15410.
- H+ + strcoa + 1-octadecanoyl-sn-glycerol 3-phosphate → CoA + 1,2-dioctadecanoyl-sn-glycerol 3-phosphate in the cytosol. stearoyl-1-acylglycerol-3-phosphate O-acyltransferase (EC 2.3.1.51), encoded by GPICK_RS05355 and GPICK_RS02135.
- CoA + 2 H+ + 13-methyl-tetra-decanoyl-ACP ⇌ fa3coa + ACP in the cytosol. 13-methyl-tetra-decanoyl-ACP:[acyl-carrier-protein] transferase (EC 2.3.1.0), encoded by GPICK_RS07930 and GPICK_RS15410.
- Glycerol-3-phosphate + fa3coa → CoA + 1-isopentadecanoyl-sn-glycerol 3-phosphate in the cytosol. isopentadecanoyl-glycerol-3-phosphate O-acyltransferase (EC 2.3.1.15), encoded by GPICK_RS13825 and GPICK_RS07920.
- fa3coa + 1-isopentadecanoyl-sn-glycerol 3-phosphate → CoA + H+ + 1,2-diisopentadecanoyl-sn-glycerol 3-phosphate in the cytosol. isopentadecanoyl-1-acylglycerol-3-phosphate O-acyltransferase (EC 2.3.1.51), encoded by GPICK_RS05355 and GPICK_RS02135.
- ATP + 1,2-Diisopentadecanoyl-sn-glycerol ⇌ ADP + 1,2-diisopentadecanoyl-sn-glycerol 3-phosphate in the cytosol. isopentadecanoyl-Diacylglycerol kinase (EC 2.7.1.107), encoded by GPICK_RS10565.
- CTP + 1,2-diisopentadecanoyl-sn-glycerol 3-phosphate ⇌ PPi + H+ + CDP-1,2-diisopentadecanoylglycerol in the cytosol. isopentadecanoyl-phosphatidate cytidylyltransferase (EC 2.7.7.41), encoded by GPICK_RS06030.
- Glycerol-3-phosphate + CDP-1,2-diisopentadecanoylglycerol ⇌ CMP + Diisopentadecanoylphosphatidylglycerophosphate in the cytosol. isopentadecanoyl-CDPdiacylglycerol:sn-glycerol-3-phosphate 3-phosphatidyltransferase (EC 2.7.8.5), encoded by GPICK_RS06510.
- H2O + Diisopentadecanoylphosphatidylglycerophosphate → Phosphate + H+ + Diisopentadecanoylphosphatidylglycerol in the cytosol. isopentadecanoyl-Phosphatidylglycerophosphate phosphohydrolase (EC 3.1.3.27), encoded by GPICK_RS01400 or GPICK_RS06820.
- L-Serine + CDP-1,2-diisopentadecanoylglycerol → CMP + 2 H+ + Diisopentadecanoylphosphatidylserine in the cytosol. isopentadecanoyl-CDPdiacylglycerol-serine O-phosphatidyltransferase (EC 2.7.8.8), encoded by GPICK_RS06075.
- 2 H+ + Diisopentadecanoylphosphatidylserine ⇌ CO2 + Diisopentadecanoylphosphatidylethanolamine in the cytosol. isopentadecanoyl-phosphatidylserine decarboxylase (EC 4.1.1.65), encoded by GPICK_RS06070.
- 2-Methylbutyryl-CoA + ACP ⇌ CoA + H+ + 2-methylbutyryl-ACP in the cytosol. 2-methylbutanoyl-CoA:[acyl-carrier-protein] transferase (EC 2.3.1.0), encoded by GPICK_RS15410 and GPICK_RS07930.
- Malonyl-acyl-carrierprotein- + 2-methylbutyryl-ACP → CO2 + ACP + 4-methyl-3-oxo-hexanoyl-ACP in the cytosol. 4-methyl-3-oxo-hexanoyl-ACP:malonyl-[acyl-carrier-protein] C-acyltransferase (decarboxylating) (EC 2.3.1.0), encoded by GPICK_RS07945 and GPICK_RS15035 and GPICK_RS15435 and GPICK_RS07925 and GPICK_RS15430.
- Isobutyryl-CoA + ACP ⇌ CoA + H+ + isobutyryl-ACP in the cytosol. 2-methylpropionyl-CoA:[acyl-carrier-protein] transferase (EC 2.3.1.0), encoded by GPICK_RS07930 and GPICK_RS15410.
- Malonyl-acyl-carrierprotein- + isobutyryl-ACP → CO2 + ACP + 4-methyl-3-oxo-pentanoyl-ACP in the cytosol. 2-methylpropionyl-ACP:malonyl-[acyl-carrier-protein] C-acyltransferase (decarboxylating) (EC 2.3.1.0), encoded by GPICK_RS15035 and GPICK_RS07945 and GPICK_RS15435 and GPICK_RS07925 and GPICK_RS15430.
- CoA + 2 H+ + 14-methyl-hexa-decanoyl-ACP ⇌ fa12coa + ACP in the cytosol. 14-methyl-hexa-decanoyl-ACP:[acyl-carrier-protein] transferase (EC 2.3.1.0), encoded by GPICK_RS15410 and GPICK_RS07930.
- fa12coa + 1-anteisoheptadecanoyl-sn-glycerol 3-phosphate → CoA + H+ + 1,2-dianteisoheptadecanoyl-sn-glycerol 3-phosphate in the cytosol. anteisoheptadecanoyl-1-acylglycerol-3-phosphate O-acyltransferase (EC 2.3.1.51), encoded by GPICK_RS05355 and GPICK_RS02135.
- ATP + 1,2-Dianteisoheptadecanoyl-sn-glycerol ⇌ ADP + 1,2-dianteisoheptadecanoyl-sn-glycerol 3-phosphate in the cytosol. anteisoheptadecanoyl-Diacylglycerol kinase (EC 2.7.1.107), encoded by GPICK_RS10565.
- CTP + 1,2-dianteisoheptadecanoyl-sn-glycerol 3-phosphate ⇌ PPi + H+ + CDP-1,2-dianteisoheptadecanoylglycerol in the cytosol. anteisoheptadecanoyl-phosphatidate cytidylyltransferase (EC 2.7.7.41), encoded by GPICK_RS06030.
- L-Serine + CDP-1,2-dianteisoheptadecanoylglycerol → CMP + 2 H+ + Dianteisoheptadecanoylphosphatidylserine in the cytosol. anteisoheptadecanoyl-CDPdiacylglycerol-serine O-phosphatidyltransferase (EC 2.7.8.8), encoded by GPICK_RS06075.
- 2 H+ + Dianteisoheptadecanoylphosphatidylserine ⇌ CO2 + Dianteisoheptadecanoylphosphatidylethanolamine in the cytosol. anteisoheptadecanoyl-phosphatidylserine decarboxylase (EC 4.1.1.65), encoded by GPICK_RS06070.
- Glycerol-3-phosphate + CDP-1,2-dianteisoheptadecanoylglycerol ⇌ CMP + Dianteisoheptadecanoylphosphatidylglycerophosphate in the cytosol. anteisoheptadecanoyl-CDPdiacylglycerol:sn-glycerol-3-phosphate 3-phosphatidyltransferase (EC 2.7.8.5), encoded by GPICK_RS06510.
- H2O + Dianteisoheptadecanoylphosphatidylglycerophosphate → Phosphate + H+ + Dianteisoheptadecanoylphosphatidylglycerol in the cytosol. anteisoheptadecanoyl-Phosphatidylglycerophosphate phosphohydrolase (EC 3.1.3.27), encoded by GPICK_RS01400 or GPICK_RS06820.
- Glycerol-3-phosphate + fa12coa → CoA + 1-anteisoheptadecanoyl-sn-glycerol 3-phosphate in the cytosol. anteisoheptadecanoyl-glycerol-3-phosphate O-acyltransferase (EC 2.3.1.15), encoded by GPICK_RS13825 and GPICK_RS07920.
- CoA + 2 H+ + 12-methyl-tetra-decanoyl-ACP ⇌ fa4coa + ACP in the cytosol. 12-methyl-tetra-decanoyl-ACP:[acyl-carrier-protein] transferase (EC 2.3.1.0), encoded by GPICK_RS15410 and GPICK_RS07930.
- Glycerol-3-phosphate + fa4coa → CoA + 1-anteisopentadecanoyl-sn-glycerol 3-phosphate in the cytosol. anteisopentadecanoyl-glycerol-3-phosphate O-acyltransferase (EC 2.3.1.15), encoded by GPICK_RS13825 and GPICK_RS07920.
- fa4coa + 1-anteisopentadecanoyl-sn-glycerol 3-phosphate → CoA + H+ + 1,2-dianteisopentadecanoyl-sn-glycerol 3-phosphate in the cytosol. anteisopentadecanoyl-1-acylglycerol-3-phosphate O-acyltransferase (EC 2.3.1.51), encoded by GPICK_RS05355 and GPICK_RS02135.
- CTP + 1,2-dianteisopentadecanoyl-sn-glycerol 3-phosphate ⇌ PPi + H+ + CDP-1,2-dianteisopentadecanoylglycerol in the cytosol. anteisopentadecanoyl-phosphatidate cytidylyltransferase (EC 2.7.7.41), encoded by GPICK_RS06030.
- L-Serine + CDP-1,2-dianteisopentadecanoylglycerol → CMP + 2 H+ + Dianteisopentadecanoylphosphatidylserine in the cytosol. anteisopentadecanoyl-CDPdiacylglycerol-serine O-phosphatidyltransferase (EC 2.7.8.8), encoded by GPICK_RS06075.
- 2 H+ + Dianteisopentadecanoylphosphatidylserine ⇌ CO2 + Dianteisopentadecanoylphosphatidylethanolamine in the cytosol. anteisopentadecanoyl-phosphatidylserine decarboxylase (EC 4.1.1.65), encoded by GPICK_RS06070.
- Glycerol-3-phosphate + CDP-1,2-dianteisopentadecanoylglycerol ⇌ CMP + Dianteisopentadecanoylphosphatidylglycerophosphate in the cytosol. anteisopentadecanoyl-CDPdiacylglycerol:sn-glycerol-3-phosphate 3-phosphatidyltransferase (EC 2.7.8.5), encoded by GPICK_RS06510.
- H2O + Dianteisopentadecanoylphosphatidylglycerophosphate → Phosphate + H+ + Dianteisopentadecanoylphosphatidylglycerol in the cytosol. anteisopentadecanoyl-Phosphatidylglycerophosphate phosphohydrolase (EC 3.1.3.27), encoded by GPICK_RS01400 or GPICK_RS06820.
- ATP + 1,2-Dianteisopentadecanoyl-sn-glycerol ⇌ ADP + 1,2-dianteisopentadecanoyl-sn-glycerol 3-phosphate in the cytosol. anteisopentadecanoyl-Diacylglycerol kinase (EC 2.7.1.107), encoded by GPICK_RS10565.
- CoA + 2 H+ + 12-methyl-tridecanoyl-ACP ⇌ fa1coa + ACP in the cytosol. 12-methyl-tridecanoyl-ACP:[acyl-carrier-protein] transferase (EC 2.3.1.0), encoded by GPICK_RS15410 and GPICK_RS07930.
- fa1coa + 1-isotetradecanoyl-sn-glycerol 3-phosphate → CoA + H+ + 1,2-diisotetradecanoyl-sn-glycerol 3-phosphate in the cytosol. isotetradecanoyl-1-acylglycerol-3-phosphate O-acyltransferase (EC 2.3.1.51), encoded by GPICK_RS05355 and GPICK_RS02135.
- CTP + 1,2-diisotetradecanoyl-sn-glycerol 3-phosphate ⇌ PPi + H+ + CDP-1,2-diisotetradecanoylglycerol in the cytosol. isotetradecanoyl-phosphatidate cytidylyltransferase (EC 2.7.7.41), encoded by GPICK_RS06030.
- L-Serine + CDP-1,2-diisotetradecanoylglycerol → CMP + 2 H+ + Diisotetradecanoylphosphatidylserine in the cytosol. isotetradecanoyl-CDPdiacylglycerol-serine O-phosphatidyltransferase (EC 2.7.8.8), encoded by GPICK_RS06075.
- 2 H+ + Diisotetradecanoylphosphatidylserine ⇌ CO2 + Diisotetradecanoylphosphatidylethanolamine in the cytosol. isotetradecanoyl-phosphatidylserine decarboxylase (EC 4.1.1.65), encoded by GPICK_RS06070.
- Glycerol-3-phosphate + CDP-1,2-diisotetradecanoylglycerol ⇌ CMP + Diisotetradecanoylphosphatidylglycerophosphate in the cytosol. isotetradecanoyl-CDPdiacylglycerol:sn-glycerol-3-phosphate 3-phosphatidyltransferase (EC 2.7.8.5), encoded by GPICK_RS06510.
- H2O + Diisotetradecanoylphosphatidylglycerophosphate → Phosphate + H+ + Diisotetradecanoylphosphatidylglycerol in the cytosol. isotetradecanoyl-Phosphatidylglycerophosphate phosphohydrolase (EC 3.1.3.27), encoded by GPICK_RS01400 or GPICK_RS06820.
- ATP + 1,2-Diisotetradecanoyl-sn-glycerol ⇌ ADP + 1,2-diisotetradecanoyl-sn-glycerol 3-phosphate in the cytosol. isotetradecanoyl-Diacylglycerol kinase (EC 2.7.1.107), encoded by GPICK_RS10565.
- Glycerol-3-phosphate + fa1coa → CoA + 1-isotetradecanoyl-sn-glycerol 3-phosphate in the cytosol. isotetradecanoyl-glycerol-3-phosphate O-acyltransferase (EC 2.3.1.15), encoded by GPICK_RS13825 and GPICK_RS07920.
- CoA + 2 H+ + 15-methyl-hexa-decanoyl-ACP ⇌ fa11coa + ACP in the cytosol. 15-methyl-hexa-decanoyl-ACP:[acyl-carrier-protein] transferase (EC 2.3.1.0), encoded by GPICK_RS07930 and GPICK_RS15410.
- Glycerol-3-phosphate + fa11coa → CoA + 1-isoheptadecanoyl-sn-glycerol 3-phosphate in the cytosol. isoheptadecanoyl-glycerol-3-phosphate O-acyltransferase (EC 2.3.1.15), encoded by GPICK_RS13825 and GPICK_RS07920.
- fa11coa + 1-isoheptadecanoyl-sn-glycerol 3-phosphate → CoA + H+ + 1,2-diisoheptadecanoyl-sn-glycerol 3-phosphate in the cytosol. isoheptadecanoyl-1-acylglycerol-3-phosphate O-acyltransferase (EC 2.3.1.51), encoded by GPICK_RS05355 and GPICK_RS02135.
- ATP + 1,2-Diisoheptadecanoyl-sn-glycerol ⇌ ADP + 1,2-diisoheptadecanoyl-sn-glycerol 3-phosphate in the cytosol. isoheptadecanoyl-Diacylglycerol kinase (EC 2.7.1.107), encoded by GPICK_RS10565.
- CTP + 1,2-diisoheptadecanoyl-sn-glycerol 3-phosphate ⇌ PPi + H+ + CDP-1,2-diisoheptadecanoylglycerol in the cytosol. isoheptadecanoyl-phosphatidate cytidylyltransferase (EC 2.7.7.41), encoded by GPICK_RS06030.
- L-Serine + CDP-1,2-diisoheptadecanoylglycerol → CMP + 2 H+ + Diisoheptadecanoylphosphatidylserine in the cytosol. isoheptadecanoyl-CDPdiacylglycerol-serine O-phosphatidyltransferase (EC 2.7.8.8), encoded by GPICK_RS06075.
- 2 H+ + Diisoheptadecanoylphosphatidylserine ⇌ CO2 + Diisoheptadecanoylphosphatidylethanolamine in the cytosol. isoheptadecanoyl-phosphatidylserine decarboxylase (EC 4.1.1.65), encoded by GPICK_RS06070.
- Glycerol-3-phosphate + CDP-1,2-diisoheptadecanoylglycerol ⇌ CMP + Diisoheptadecanoylphosphatidylglycerophosphate in the cytosol. isoheptadecanoyl-CDPdiacylglycerol:sn-glycerol-3-phosphate 3-phosphatidyltransferase (EC 2.7.8.5), encoded by GPICK_RS06510.
- H2O + Diisoheptadecanoylphosphatidylglycerophosphate → Phosphate + H+ + Diisoheptadecanoylphosphatidylglycerol in the cytosol. isoheptadecanoyl-Phosphatidylglycerophosphate phosphohydrolase (EC 3.1.3.27), encoded by GPICK_RS01400 or GPICK_RS06820.
- Isovaleryl-CoA + ACP ⇌ CoA + H+ + isovaleryl-ACP in the cytosol. 3-methylbutanoyl-CoA:[acyl-carrier-protein] transferase (EC 2.3.1.0), encoded by GPICK_RS07930 and GPICK_RS15410.
- Malonyl-acyl-carrierprotein- + isovaleryl-ACP → CO2 + ACP + 5-methyl-3-oxo-hexanoyl-ACP in the cytosol. 3-methylbutanoyl-ACP:malonyl-[acyl-carrier-protein] C-acyltransferase (decarboxylating) (EC 2.3.1.0), encoded by GPICK_RS07945 and GPICK_RS15035 and GPICK_RS15435 and GPICK_RS07925 and GPICK_RS15430.
- NADPH + H+ + 5-methyl-3-oxo-hexanoyl-ACP ⇌ NADP + 5-methyl-3-hydroxy-hexanoyl-ACP in the cytosol. 5-methyl-3-oxo-hexanoyl-ACP:NADP+ oxidoreductase (EC 1.1.1.0), encoded by GPICK_RS03490 and GPICK_RS07935 and GPICK_RS15425.
- 5-methyl-3-hydroxy-hexanoyl-ACP → H2O + 5-methyl-trans-hex-2-enoyl-ACP in the cytosol. 5-methyl-3-hydroxy-hexanoyl-ACP hydro-lyase (EC 4.2.1.0), no gene assigned.
- NADH + H+ + 5-methyl-trans-hex-2-enoyl-ACP → NAD + 5-methyl-hexanoyl-ACP in the cytosol. 5-methyl-trans-hex-2-enoyl-ACP:NAD+ oxidoreductase (A-specific) (EC 1.3.1.0), encoded by GPICK_RS12320.
- Malonyl-acyl-carrierprotein- + 5-methyl-hexanoyl-ACP → CO2 + ACP + 7-methyl-3-oxo-octanoyl-ACP in the cytosol. 5-methyl-hexanoyl-ACP:malonyl-[acyl-carrier-protein] C-acyltransferase (decarboxylating) (EC 2.3.1.0), encoded by GPICK_RS15035 and GPICK_RS07945 and GPICK_RS15435 and GPICK_RS07925 and GPICK_RS15430.
- NADPH + H+ + 7-methyl-3-oxo-octanoyl-ACP ⇌ NADP + 7-methyl-3-hydroxy-octanoyl-ACP in the cytosol. 7-methyl-3-oxo-octanoyl-ACP:NADP+ oxidoreductase (EC 1.1.1.0), encoded by GPICK_RS15425 and GPICK_RS03490 and GPICK_RS07935.
- 7-methyl-3-hydroxy-octanoyl-ACP → H2O + 7-methyl-trans-oct-2-enoyl-ACP in the cytosol. 7-methyl-3-hydroxy-octanoyl-ACP hydro-lyase (EC 4.2.1.0), no gene assigned.
- NADH + H+ + 7-methyl-trans-oct-2-enoyl-ACP → NAD + 7-methyl-octanoyl-ACP in the cytosol. 7-methyl-trans-oct-2-enoyl-ACP:NAD+ oxidoreductase (A-specific) (EC 1.3.1.0), encoded by GPICK_RS12320.
- Malonyl-acyl-carrierprotein- + 7-methyl-octanoyl-ACP → CO2 + ACP + 9-methyl-3-oxo-decanoyl-ACP in the cytosol. 7-methyl-octanoyl-ACP:malonyl-[acyl-carrier-protein] C-acyltransferase (decarboxylating) (EC 2.3.1.0), encoded by GPICK_RS15035 and GPICK_RS07945 and GPICK_RS15435 and GPICK_RS07925 and GPICK_RS15430.
- NADPH + H+ + 9-methyl-3-oxo-decanoyl-ACP ⇌ NADP + 9-methyl-3-hydroxy-decanoyl-ACP in the cytosol. 9-methyl-3-oxo-decanoyl-ACP:NADP+ oxidoreductase (EC 1.1.1.0), encoded by GPICK_RS03490 and GPICK_RS07935 and GPICK_RS15425.
- 9-methyl-3-hydroxy-decanoyl-ACP → H2O + 9-methyl-trans-dec-2-enoyl-ACP in the cytosol. 9-methyl-3-hydroxy-decanoyl-ACP hydro-lyase (EC 4.2.1.0), no gene assigned.
- NADH + H+ + 9-methyl-trans-dec-2-enoyl-ACP → NAD + 9-methyl-decanoyl-ACP in the cytosol. 9-methyl-trans-dec-2-enoyl-ACP:NAD+ oxidoreductase (A-specific) (EC 1.3.1.0), encoded by GPICK_RS12320.
- Malonyl-acyl-carrierprotein- + 9-methyl-decanoyl-ACP → CO2 + ACP + 11-methyl-3-oxo-dodecanoyl-ACP in the cytosol. 9-methyl-decanoyl-ACP:malonyl-[acyl-carrier-protein] C-acyltransferase (decarboxylating) (EC 2.3.1.0), encoded by GPICK_RS15035 and GPICK_RS07945 and GPICK_RS15435 and GPICK_RS07925 and GPICK_RS15430.
- NADPH + H+ + 11-methyl-3-oxo-dodecanoyl-ACP ⇌ NADP + 11-methyl-3-hydroxy-dodecanoyl-ACP in the cytosol. 11-methyl-3-oxo-dodecanoyl-ACP:NADP+ oxidoreductase (EC 1.1.1.0), encoded by GPICK_RS03490 and GPICK_RS07935 and GPICK_RS15425.
- 11-methyl-3-hydroxy-dodecanoyl-ACP → H2O + 11-methyl-trans-dodec-2-enoyl-ACP in the cytosol. 11-methyl-3-hydroxy-dodecanoyl-ACP hydro-lyase (EC 4.2.1.0), no gene assigned.
- NADH + H+ + 11-methyl-trans-dodec-2-enoyl-ACP → NAD + 11-methyl-dodecanoyl-ACP in the cytosol. 11-methyl-trans-dodec-2-enoyl-ACP:NAD+ oxidoreductase (A-specific) (EC 1.3.1.0), encoded by GPICK_RS12320.
- Malonyl-acyl-carrierprotein- + 11-methyl-dodecanoyl-ACP → CO2 + ACP + 13-methyl-3-oxo-tetra-decanoyl-ACP in the cytosol. 11-methyl-dodecanoyl-ACP:malonyl-[acyl-carrier-protein] C-acyltransferase (decarboxylating) (EC 2.3.1.0), encoded by GPICK_RS15035 and GPICK_RS07945 and GPICK_RS15435 and GPICK_RS07925 and GPICK_RS15430.
- NADPH + H+ + 13-methyl-3-oxo-tetra-decanoyl-ACP ⇌ NADP + 13-methyl-3-hydroxy-tetra-decanoyl-ACP in the cytosol. 13-methyl-3-oxo-tetra-decanoyl-ACP:NADP+ oxidoreductase (EC 1.1.1.0), encoded by GPICK_RS03490 and GPICK_RS07935 and GPICK_RS15425.
- 13-methyl-3-hydroxy-tetra-decanoyl-ACP → H2O + 13-methyl-trans-tetra-dec-2-enoyl-ACP in the cytosol. 13-methyl-3-hydroxy-tetra-decanoyl-ACP hydro-lyase (EC 4.2.1.0), no gene assigned.
- NADH + H+ + 13-methyl-trans-tetra-dec-2-enoyl-ACP → NAD + 13-methyl-tetra-decanoyl-ACP in the cytosol. 13-methyl-trans-tetra-dec-2-enoyl-ACP:NAD+ oxidoreductase (A-specific) (EC 1.3.1.0), encoded by GPICK_RS12320.
- Malonyl-acyl-carrierprotein- + 13-methyl-tetra-decanoyl-ACP → CO2 + ACP + 15-methyl-3-oxo-hexa-decanoyl-ACP in the cytosol. 13-methyl-tetra-decanoyl-ACP:malonyl-[acyl-carrier-protein] C-acyltransferase (decarboxylating) (EC 2.3.1.0), encoded by GPICK_RS07945 and GPICK_RS15035 and GPICK_RS15435 and GPICK_RS07925 and GPICK_RS15430.
- NADPH + H+ + 15-methyl-3-oxo-hexa-decanoyl-ACP ⇌ NADP + 15-methyl-3-hydroxy-hexa-decanoyl-ACP in the cytosol. 15-methyl-3-oxo-hexa-decanoyl-ACP:NADP+ oxidoreductase (EC 1.1.1.0), encoded by GPICK_RS03490 and GPICK_RS07935 and GPICK_RS15425.
- 15-methyl-3-hydroxy-hexa-decanoyl-ACP → H2O + 15-methyl-trans-hexa-dec-2-enoyl-ACP in the cytosol. 15-methyl-3-hydroxy-hexa-decanoyl-ACP hydro-lyase (EC 4.2.1.0), no gene assigned.
- NADH + H+ + 15-methyl-trans-hexa-dec-2-enoyl-ACP → NAD + 15-methyl-hexa-decanoyl-ACP in the cytosol. 15-methyl-trans-hexa-dec-2-enoyl-ACP:NAD+ oxidoreductase (A-specific) (EC 1.3.1.0), encoded by GPICK_RS12320.
- NADPH + H+ + 4-methyl-3-oxo-pentanoyl-ACP ⇌ NADP + 4-methyl-3-hydroxy-pentanoyl-ACP in the cytosol. 4-methyl-3-oxo-pentanoyl-ACP:NADP+ oxidoreductase (EC 1.1.1.0), encoded by GPICK_RS15425 and GPICK_RS03490 and GPICK_RS07935.